Cardiolipin Biosynthesis CL(15:0/16:0/a-17:0/i-21:0) (PW280982)

Organism: Mus musculus
Category: Metabolic
Propagated by homology from PW206499

Description
Cardiolipin (CL) is an important component of the inner mitochondrial membrane where it constitutes about 20% of the total lipid composition. It is essential for the optimal function of numerous enzymes that are involved in mitochondrial energy metabolism (Wikipedia). Cardiolipin biosynthesis occurs mainly in the mitochondria, but there also exists an alternative synthesis route for CDP-diacylglycerol that takes place in the endoplasmic reticulum. This second route may supplement this pathway. All membrane-localized enzymes are coloured dark green in the image. First, dihydroxyacetone phosphate (or glycerone phosphate) from glycolysis is used by the cytosolic enzyme glycerol-3-phosphate dehydrogenase [NAD(+)] to synthesize sn-glycerol 3-phosphate. Second, the mitochondrial outer membrane enzyme glycerol-3-phosphate acyltransferase esterifies an acyl-group to the sn-1 position of sn-glycerol 3-phosphate to form 1-acyl-sn-glycerol 3-phosphate (lysophosphatidic acid or LPA). Third, the enzyme 1-acyl-sn-glycerol-3-phosphate acyltransferase converts LPA into phosphatidic acid (PA or 1,2-diacyl-sn-glycerol 3-phosphate) by esterifying an acyl-group to the sn-2 position of the glycerol backbone. PA is then transferred to the inner mitochondrial membrane to continue cardiolipin synthesis. Fourth, magnesium-dependent phosphatidate cytidylyltransferase catalyzes the conversion of PA into CDP-diacylglycerol. Fifth, CDP-diacylglycerol--glycerol-3-phosphate 3-phosphatidyltransferase synthesizes phosphatidylglycerophosphate (PGP). Sixth, phosphatidylglycerophosphatase and protein-tyrosine phosphatase dephosphorylates PGP to form phosphatidylglycerol (PG). Last, cardiolipin synthase catalyzes the synthesis of cardiolipin by transferring a phosphatidyl group from a second CDP-diacylglycerol to PG. It requires a divalent metal cation cofactor.

Proteins
Glycerol-3-phosphate dehydrogenase [NAD(+)], cytoplasmic (Gpd1, P13707); Glycerol-3-phosphate dehydrogenase [NAD(+)], cytoplasmic (Gpd1, Q5DTS5); 1-Acyl-sn-glycerol-3-phosphate acyltransferase epsilon (Agpat5, Q9D1E8); 1-acyl-sn-glycerol-3-phosphate acyltransferase epsilon (Agpat5, Q8CGN6); Phosphatidate cytidylyltransferase 2 (Cds2, Q99L43); Phosphatidate cytidylyltransferase 2 (Cds2, Q6NSU1); CDP-diacylglycerol--glycerol-3-phosphate 3-phosphatidyltransferase, mitochondrial (Pgs1, Q8BHF7); CDP-diacylglycerol--glycerol-3-phosphate 3-phosphatidyltransferase, mitochondrial (Pgs1, Q8R4R7); Phosphatidylglycerophosphatase and protein-tyrosine phosphatase 1 (Ptpmt1, Q66GT5); Phosphatidylglycerophosphatase and protein-tyrosine phosphatase 1 (Ptpmt1, Q9D622); Glycerol-3-phosphate acyltransferase; Cardiolipin synthase

Genes in the diagram
Gpam, Crls1

Metabolites
CDP-DG(15:0/16:0); CDP-DG(a-17:0/i-21:0); Coenzyme A; Cytidine monophosphate; Cytidine triphosphate; Dihydroxyacetone phosphate; Glycerol 3-phosphate; Hydrogen Ion; LysoPA(15:0/0:0); NAD; NADH; PA(15:0/16:0); Pentadecanoyl-CoA; PG(16:0/16:0); PGP(15:0/16:0); Phosphate; Pyrophosphate; Water

Reactions among these elements
1. Dihydroxyacetone phosphate + NADH => Glycerol 3-phosphate + NAD; enzyme: Glycerol-3-phosphate dehydrogenase [NAD(+)], cytoplasmic (Gpd1)
2. CDP-DG(15:0/16:0) + Glycerol 3-phosphate => PGP(15:0/16:0) + Cytidine monophosphate; enzyme: CDP-diacylglycerol--glycerol-3-phosphate 3-phosphatidyltransferase, mitochondrial
3. Pentadecanoyl-CoA + Glycerol 3-phosphate => Coenzyme A + LysoPA(15:0/0:0); enzyme: Glycerol-3-phosphate acyltransferase (Gpam), glycerol-3-phosphate acyltransferase